One subsystem of Bacteroides sp. 3_1_23 (cgj-tang/MAMBO_MCMC_run), a genome-scale metabolic model of Bacteroides sp.: 56 reactions and 28 genes.
The model file names no subsystems; reactions are grouped by the subsystem or pathway that their identifiers have in BiGG, VMH, KEGG or MetaCyc, so a group may be only a fragment of its pathway.

reaction | equation | compartment | EC | gene rule | PMID
2-Oxobutanoate transport via proton symport, reversible | 2-Oxobutanoate [extracellular] + H+ [extracellular] <-> 2-Oxobutanoate [cytosol] + H+ [cytosol] | several | - | - | -
4-Hydroxybenzoate transport via proton symport | 4-hydroxybenzoate [extracellular] + H+ [extracellular] <-> 4-hydroxybenzoate [cytosol] + H+ [cytosol] | several | - | - | -
acgam[c] transport via proton symport | N-acetyl-D-glucosamine [extracellular] + H+ [extracellular] <-> N-acetyl-D-glucosamine [cytosol] + H+ [cytosol] | several | - | - | -
acetate transporter | acetate [extracellular] <-> acetate [cytosol] | several | - | - | -
adenosine transport CNT3 | Adenosine [extracellular] + H+ [extracellular] <-> Adenosine [cytosol] + H+ [cytosol] | several | - | 0000000.0.peg.4439 [g59] | -
L-alanine reversible transport via proton symport | L-alanine [extracellular] + H+ [extracellular] <-> L-alanine [cytosol] + H+ [cytosol] | several | - | - | -
Biotin transport via ABC system | ATP [cytosol] + Biotin [extracellular] + H2O [cytosol] -> ADP [cytosol] + Biotin [cytosol] + H+ [cytosol] + phosphate [cytosol] | several | - | - | -
Cob(1)alamin transport via ABC system | ATP [cytosol] + Cob(I)alamin [extracellular] + H2O [cytosol] -> ADP [cytosol] + Cob(I)alamin [cytosol] + H+ [cytosol] + phosphate [cytosol] | several | 3.6.3.33 | 0000000.0.peg.3421 [g62] | -
cadmium transport out via antiport, reversible | Cadmium [cytosol] + H+ [extracellular] + potassium [extracellular] <-> Cadmium [extracellular] + H+ [cytosol] + potassium [cytosol] | several | - | 0000000.0.peg.4769 [g193] | -
Chitobiose transport via ABC system | ATP [cytosol] + N,N-diacetylchitobiose [extracellular] + H2O [cytosol] -> ADP [cytosol] + N,N-diacetylchitobiose [cytosol] + H+ [cytosol] + phosphate [cytosol] | several | - | - | -
CO2 transporter via diffusion | CO2 [extracellular] <-> CO2 [cytosol] | several | - | - | -
cytidine transport in via proton symport, reversible | Cytidine [extracellular] + H+ [extracellular] <-> Cytidine [cytosol] + H+ [cytosol] | several | - | 0000000.0.peg.4439 [g59] | -
deoxyadenosine transport in via proton symport reversible | 2-deoxyadenosine [extracellular] + H+ [extracellular] <-> 2-deoxyadenosine [cytosol] + H+ [cytosol] | several | - | 0000000.0.peg.4439 [g59] | -
deoxycytidine transport in via proton symport reversible | Deoxycytidine [extracellular] + H+ [extracellular] <-> Deoxycytidine [cytosol] + H+ [cytosol] | several | - | 0000000.0.peg.4439 [g59] | -
Fatty acid (dodecanoate) transport via facilitated irreversible diffusion | laurate [extracellular] <-> laurate [cytosol] | several | - | - | -
deoxyguanosine transport in via proton symport | Deoxyguanosine [extracellular] + H+ [extracellular] -> Deoxyguanosine [cytosol] + H+ [cytosol] | several | - | 0000000.0.peg.4439 [g59] | -
deoxyinosine transport in via proton symport | Deoxyinosine [extracellular] + H+ [extracellular] -> Deoxyinosine [cytosol] + H+ [cytosol] | several | - | 0000000.0.peg.4439 [g59] | -
deoxyuridine transport in via proton symport | Deoxyuridine [extracellular] + H+ [extracellular] -> Deoxyuridine [cytosol] + H+ [cytosol] | several | - | 0000000.0.peg.4439 [g59] | -
D-lactate transport via proton symport | H+ [extracellular] + (R)-lactate [extracellular] <-> H+ [cytosol] + (R)-lactate [cytosol] | several | - | - | -
formate transport via diffusion | Formate [extracellular] <-> Formate [cytosol] | several | - | - | -
Glycoaldehydye reversible transport | glycolaldehyde [extracellular] <-> glycolaldehyde [cytosol] | several | - | - | -
hydrolysis of Glycylleucine in the small intestine for cellular uptake | Glycylleucine + H2O <-> Glycine + L-leucine | cytosol | 3.4.11.2 | 0000000.0.peg.1584 [g96] or 0000000.0.peg.4204 [g97] or 0000000.0.peg.642 [g98] or 0000000.0.peg.764 [g99] | -
hydrolysis of Prolylglycine in the small intestine for cellular uptake | Glycylproline + H2O <-> Glycine + L-proline | cytosol | 3.4.13.18 | 0000000.0.peg.1584 [g96] or 0000000.0.peg.4204 [g97] or 0000000.0.peg.642 [g98] or 0000000.0.peg.764 [g99] | -
proline transporter | Sodium [extracellular] + L-proline [extracellular] <-> Sodium [cytosol] + L-proline [cytosol] | several | - | 0000000.0.peg.1019 [g661] | -
guanosine transport in via proton symport reversible | Guanosine [extracellular] + H+ [extracellular] <-> Guanosine [cytosol] + H+ [cytosol] | several | - | 0000000.0.peg.4439 [g59] | -
H2O transport via diffusion | H2O [extracellular] <-> H2O [cytosol] | several | - | - | -
fatty acid transport via diffusion | Hexadecanoate (n-C16:0) [extracellular] <-> Hexadecanoate (n-C16:0) [cytosol] | several | - | - | -
Mercury (Hg+2) ABC transporter | ATP [cytosol] + H2O [cytosol] + Hg2+ [cytosol] -> ADP [cytosol] + H+ [cytosol] + Hg2+ [extracellular] + phosphate [cytosol] | several | - | 0000000.0.peg.2358 [g191] or 0000000.0.peg.3056 [g192] | -
H+/K+ gastric/non-gastric P-ATPase and ABC ATPase | ATP [cytosol] + H2O [cytosol] + potassium [extracellular] -> ADP [cytosol] + H+ [extracellular] + potassium [cytosol] + phosphate [cytosol] | several | 3.6.3.10 | 0000000.0.peg.3152 [g412] and 0000000.0.peg.3153 [g413] and 0000000.0.peg.3154 [g414] | -
Indole transport via proton symport, reversible | H+ [extracellular] + Indole [extracellular] <-> H+ [cytosol] + Indole [cytosol] | several | - | - | -
Isobutyrate transport via proton symport | H+ [extracellular] + Isobutyrate, 2-Methylpropanoate [extracellular] <-> H+ [cytosol] + Isobutyrate, 2-Methylpropanoate [cytosol] | several | - | - | -
Isocaproate transport via proton symport | H+ [extracellular] + Isocaproate [extracellular] <-> H+ [cytosol] + Isocaproate [cytosol] | several | - | - | -
Isovalerate transport via proton symport | H+ [extracellular] + Isovalerate, 3-Methylbutanoate [extracellular] <-> H+ [cytosol] + Isovalerate, 3-Methylbutanoate [cytosol] | several | - | - | -
L-lactate reversible transport via proton symport | H+ [extracellular] + (S)-lactate [extracellular] <-> H+ [cytosol] + (S)-lactate [cytosol] | several | - | 0000000.0.peg.1334 [g498] | -
L-methionyl-L-alanine transport via ABC system | ATP [cytosol] + H2O [cytosol] + L-methionyl-L-alanine [extracellular] -> ADP [cytosol] + H+ [cytosol] + L-methionyl-L-alanine [cytosol] + phosphate [cytosol] | several | - | - | -
L-methionine reversible transport via proton symport | H+ [extracellular] + L-methionine [extracellular] <-> H+ [cytosol] + L-methionine [cytosol] | several | - | - | -
Nicotinic acid transport by proton symport reversible | H+ [cytosol] + Nicotinate [cytosol] <-> H+ [extracellular] + Nicotinate [extracellular] | several | - | - | -
sodium proton antiporter (H:NA is 1:1) | H+ [extracellular] + Sodium [cytosol] <-> H+ [cytosol] + Sodium [extracellular] | several | - | 0000000.0.peg.2808 [g557] or 0000000.0.peg.2808 [g557] or 0000000.0.peg.3212 [g558] or 0000000.0.peg.3212 [g558] | -
o2 transport (diffusion) | O2 [extracellular] <-> O2 [cytosol] | several | 3.1.3.5 | - | -
fatty acid transport via diffusion | octadecanoate (n-C18:0) [extracellular] <-> octadecanoate (n-C18:0) [cytosol] | several | - | - | -
Lead (Pb+2) ABC transporter | ATP [cytosol] + H2O [cytosol] + Lead [cytosol] -> ADP [cytosol] + H+ [cytosol] + Lead [extracellular] + phosphate [cytosol] | several | - | 0000000.0.peg.2358 [g191] or 0000000.0.peg.3056 [g192] | -
PIt6b | H+ [extracellular] + phosphate [extracellular] <-> H+ [cytosol] + phosphate [cytosol] | several | 3.2.1.18 | 0000000.0.peg.3590 [g638] or 0000000.0.peg.3849 [g639] | -
PIt7ir | 3 Sodium [extracellular] + phosphate [extracellular] -> 3 Sodium [cytosol] + phosphate [cytosol] | several | - | 0000000.0.peg.3041 [g640] | -
Propionate transport via proton symport reversible | H+ [cytosol] + propionate [cytosol] <-> H+ [extracellular] + propionate [extracellular] | several | - | - | -
Diphosphate export via proton symport | H+ [cytosol] + Diphosphate [cytosol] -> H+ [extracellular] + Diphosphate [extracellular] | several | - | 0000000.0.peg.3590 [g638] or 0000000.0.peg.3849 [g639] | -
pyridoxamine transport via diffusion | Pyridoxamine [extracellular] <-> Pyridoxamine [cytosol] | several | 4.2.3.12 | 457390.3.peg.3712 [g287] | -
pyridoxine transport via diffusion | Pyridoxine [extracellular] <-> Pyridoxine [cytosol] | several | 3.4.2.1 | 457390.3.peg.3712 [g287] | -
Pyridoxal transport | Pyridoxal [extracellular] <-> Pyridoxal [cytosol] | several | 3.4.2.1 | 457390.3.peg.3712 [g287] | -
L-rhamnose transport via proton symport | H+ [extracellular] + L-Rhamnose [extracellular] <-> H+ [cytosol] + L-Rhamnose [cytosol] | several | - | 0000000.0.peg.2943 [g685] | -
succinate transport via proton symport | H+ [extracellular] + Succinate [extracellular] <-> H+ [cytosol] + Succinate [cytosol] | several | - | - | -
thymidine transport in via proton symport reversible | H+ [extracellular] + Thymidine [extracellular] <-> H+ [cytosol] + Thymidine [cytosol] | several | - | 0000000.0.peg.4439 [g59] | -
tetradecanoate (transport) | tetradecanoate (n-C14:0) [extracellular] <-> tetradecanoate (n-C14:0) [cytosol] | several | - | - | -
Urea transport via facilitate diffusion | Urea [extracellular] <-> Urea [cytosol] | several | 2.7.4.14 | 0000000.0.peg.3232 [g783] | -
uridine transport in via proton symport reversible | H+ [extracellular] + Uridine [extracellular] <-> H+ [cytosol] + Uridine [cytosol] | several | - | 0000000.0.peg.4439 [g59] | -
D-xylose reversible transport | aldehydo-D-xylose [extracellular] <-> aldehydo-D-xylose [cytosol] | several | 1.1.1.204 | 0000000.0.peg.1623 [g790] or 0000000.0.peg.438 [g791] or (0000000.0.peg.4690 [g792] and 0000000.0.peg.4691 [g793]) or 0000000.0.peg.4718 [g794] | -
Major Facilitator(MFS) TCDB:2.A.1.14.6 | Chloride [extracellular] <-> Chloride [cytosol] | several | - | 0000000.0.peg.4082 [g907] | -

Subsystem: Transport, extracellular